Cardiolipin Biosynthesis CL(10:0/i-13:0/20:0/22:0) (SMP0180769, PW182461)

Organism: Homo sapiens
Category: Metabolic

Description
Cardiolipin (CL) is an important component of the inner mitochondrial membrane where it constitutes about 20% of the total lipid composition. It is essential for the optimal function of numerous enzymes that are involved in mitochondrial energy metabolism (Wikipedia). Cardiolipin biosynthesis occurs mainly in the mitochondria, but there also exists an alternative synthesis route for CDP-diacylglycerol that takes place in the endoplasmic reticulum. This second route may supplement this pathway. All membrane-localized enzymes are coloured dark green in the image. First, dihydroxyacetone phosphate (or glycerone phosphate) from glycolysis is used by the cytosolic enzyme glycerol-3-phosphate dehydrogenase [NAD(+)] to synthesize sn-glycerol 3-phosphate. Second, the mitochondrial outer membrane enzyme glycerol-3-phosphate acyltransferase esterifies an acyl-group to the sn-1 position of sn-glycerol 3-phosphate to form 1-acyl-sn-glycerol 3-phosphate (lysophosphatidic acid or LPA). Third, the enzyme 1-acyl-sn-glycerol-3-phosphate acyltransferase converts LPA into phosphatidic acid (PA or 1,2-diacyl-sn-glycerol 3-phosphate) by esterifying an acyl-group to the sn-2 position of the glycerol backbone. PA is then transferred to the inner mitochondrial membrane to continue cardiolipin synthesis. Fourth, magnesium-dependent phosphatidate cytidylyltransferase catalyzes the conversion of PA into CDP-diacylglycerol. Fifth, CDP-diacylglycerol--glycerol-3-phosphate 3-phosphatidyltransferase synthesizes phosphatidylglycerophosphate (PGP). Sixth, phosphatidylglycerophosphatase and protein-tyrosine phosphatase dephosphorylates PGP to form phosphatidylglycerol (PG). Last, cardiolipin synthase catalyzes the synthesis of cardiolipin by transferring a phosphatidyl group from a second CDP-diacylglycerol to PG. It requires a divalent metal cation cofactor.

Reactions among these elements
1. Dihydroxyacetone phosphate + NADH => Glycerol 3-phosphate + NAD; catalysed by Glycerol-3-phosphate dehydrogenase [NAD(+)], cytoplasmic (GPD1)
2. Decanoyl-CoA + Glycerol 3-phosphate => Coenzyme A + LysoPA(10:0/0:0); catalysed by Glycerol-3-phosphate acyltransferase (GPAM), glycerol-3-phosphate acyltransferase
3. LysoPA(10:0/0:0) + Isotridecanoyl-CoA => Coenzyme A + PA(10:0/i-13:0); catalysed by 1-Acyl-sn-glycerol-3-phosphate acyltransferase epsilon

Proteins
Glycerol-3-phosphate dehydrogenase [NAD(+)], cytoplasmic (GPD1, P21695); 1-Acyl-sn-glycerol-3-phosphate acyltransferase epsilon (AGPAT5, Q9NUQ2); Phosphatidate cytidylyltransferase 2 (CDS2, O95674); CDP-diacylglycerol--glycerol-3-phosphate 3-phosphatidyltransferase, mitochondrial (PGS1, Q32NB8); Phosphatidylglycerophosphatase and protein-tyrosine phosphatase 1 (PTPMT1, Q8WUK0); Cardiolipin synthase (CRLS1, Q9UJA2); Glycerol-3-phosphate acyltransferase

Genes in the diagram
GPAM

Metabolites
CDP-DG(20:0/22:0); Coenzyme A; Cytidine monophosphate; Cytidine triphosphate; Decanoyl-CoA; Dihydroxyacetone phosphate; Glycerol 3-phosphate; Hydrogen Ion; Isotridecanoyl-CoA; LysoPA(10:0/0:0); NAD; NADH; PA(10:0/i-13:0); PG(16:0/16:0); Phosphate; Pyrophosphate; Water

References
PMID 16678169, PMID 21173190, PMID 22409430, PMID 16460752, PMID 24549054, PMID 7772607, PMID 14702039, PMID 17974005